1121088.10 (emmamglass/ProbioticsAndWomensHealth): D-Arginine and D-ornithine metabolism
Organism: Heyndrickxia coagulans DSM 1 = ATCC 7050
3 reactions and 2 genes.
The model file names no subsystems; reactions are grouped by the subsystem or pathway that their identifiers have in BiGG, VMH, KEGG or MetaCyc, so a group may be only a fragment of its pathway.
Gene identifiers with a prefix, such as bcoa:BF29_2207, appear to be sequence matches in KEGG and can belong to other species.

1. Ornithine Racemase (rxn00472_c), EC 5.1.1.10, 5.1.1.12, 5.1.1.9
   Ornithine <=> D-Ornithine  (cytosol)
   Genes: bcoa:BF29_2207

2. D-Ornithine:2-oxoglutarate aminotransferase (rxn06168_c), EC 2.6.1.21
   D-Ornithine + 2-Oxo acid <=> 2-Oxo-5-aminovalerate + D-Amino acid  (cytosol)
   Genes: bcoa:BF29_1124

3. D-Arginine:2-oxoglutarate aminotransferase (rxn06281_c), EC 2.6.1.21
   D-Arginine + 2-Oxo acid <=> 2-Oxo-5-guanidinopentanoate + D-Amino acid  (cytosol)
   Genes: bcoa:BF29_1124

Genes: bcoa:BF29_2207, bcoa:BF29_1124